Ubiquinone and other terpenoid-quinone biosynthesis in Escherichia albertii KF1
Subsystem of AGORA 1.03 Escherichia albertii KF1, a genome-scale metabolic model of Escherichia albertii KF1. It holds 23 reactions and 18 genes.

- 2-Octaprenyl-3-methyl-6-methoxy-1,4-benzoquinone + NADPH + O2 → H2O + NADP+ + 2-Octaprenyl-3-methyl-5-hydroxy-6-methoxy-1,4-benzoquinone in the cytosol. oxidoreductase, encoded by g.214925.CDS.592 or g.214925.CDS.3691.
- S-Adenosyl-L-methionine + 2-Octaprenyl-3-methyl-5-hydroxy-6-methoxy-1,4-benzoquinone ⇌ S-Adenosyl-L-homocysteine + Ubiquinone-8 in the cytosol. 3-demethylubiquinone-9 3-o-methyltransferase, encoded by g.214925.CDS.2921.
- 2-Demethylmenaquinone 8 + S-Adenosyl-L-methionine ⇌ S-Adenosyl-L-homocysteine + H+ + Menaquinone 8 in the cytosol. S-adenosylmethione:2-demthylmenaquinone methyltransferase (menaquinone 8), encoded by g.214925.CDS.2709.
- S-Adenosyl-L-methionine + Demethylphylloquinone ⇌ S-Adenosyl-L-homocysteine + H+ + phylloquinone in the cytosol. 2-heptaprenyl-1,4-naphthoquinone methyltransferase (EC 2.1.1.163), encoded by g.214925.CDS.2709 or g.214925.CDS.2709.
- chorismate → 4-hydroxybenzoate + pyruvate in the cytosol. Chorismate pyruvate lyase (EC 4.1.3.40), encoded by g.214925.CDS.2488.
- 4-hydroxybenzoate + all-trans-Octaprenyl diphosphate → 3-Octaprenyl-4-hydroxybenzoate + Diphosphate in the cytosol. Hydroxybenzoate octaprenyltransferase (EC 2.5.1.39), encoded by g.214925.CDS.2091.
- 3-Octaprenyl-4-hydroxybenzoate + H+ → 2-Octaprenylphenol + CO2 in the cytosol. Octaprenyl-hydroxybenzoate decarboxylase (EC 4.1.1.98), encoded by g.214925.CDS.2038 or g.214925.CDS.2942 or g.214925.CDS.3882.
- 2-Octaprenylphenol + H+ + NADPH + O2 → 2-Octaprenyl-6-hydroxyphenol + H2O + NADP+ in the cytosol. R04987, encoded by g.214925.CDS.2239.
- 2-Octaprenyl-6-hydroxyphenol + S-Adenosyl-L-methionine → 2-Octaprenyl-6-methoxyphenol + S-Adenosyl-L-homocysteine + H+ in the cytosol. 2-octaprenyl-6-hydroxyphenol methylase (EC 2.1.1.222), encoded by g.214925.CDS.2921.
- 2-Octaprenyl-6-methoxyphenol + O2 → 2-Octaprenyl-6-methoxy-1,4-benzoquinone + H2O in the cytosol. 2-octaprenyl-6-methoxyphenol hydroxylase, encoded by g.214925.CDS.3803.
- 2-Octaprenyl-6-methoxyphenol + 2 ATP + 3 H2O + NAD+ → 2-Octaprenyl-6-methoxy-1,4-benzoquinol + 2 ADP + 3 H+ + NADH + 2 phosphate in the cytosol. 2-octaprenyl-6-methoxyphenol hydroxylase (anaerobic), no gene assigned.
- 2-Octaprenyl-6-methoxy-1,4-benzoquinol + S-Adenosyl-L-methionine → 2-Octaprenyl-3-methyl-6-methoxy- 1,4-benzoquinol + S-Adenosyl-L-homocysteine + H+ in the cytosol. 2-Octaprenyl-6-methoxy-benzoquinol methylase (EC 2.1.1.201), no gene assigned.
- 2-Octaprenyl-3-methyl-6-methoxy- 1,4-benzoquinol + 2 ATP + 3 H2O + NAD+ → 2-Octaprenyl-3-methyl-5-hydroxy-6-methoxy-1,4-benzoquinol + 2 ADP + 3 H+ + NADH + 2 phosphate in the cytosol. 2-Octaprenyl-3-methyl-6-methoxy-1,4-benzoquinol hydroxylase (anaerobic), no gene assigned.
- 2-Octaprenyl-3-methyl-5-hydroxy-6-methoxy-1,4-benzoquinol + S-Adenosyl-L-methionine → S-Adenosyl-L-homocysteine + H+ + Ubiquinol-8 in the cytosol. 3-Dimethylubiquinonol 3-methyltransferase (EC 2.1.1.64), no gene assigned.
- 2-Octaprenylphenol + 2 ATP + 3 H2O + NAD+ → 2-Octaprenyl-6-hydroxyphenol + 2 ADP + 3 H+ + NADH + 2 phosphate in the cytosol. 2-Octaprenylphenol hydroxylase (anaerobic), no gene assigned.
- chorismate ⇌ Isochorismate in the cytosol. isochorismate synthase (EC 5.4.4.2), encoded by g.214925.CDS.2981.
- 2-Oxoglutarate + H+ + Isochorismate → 2-Succinyl-5-enolpyruvyl-6-hydroxy-3-cyclohexene-1-carboxylate + CO2 in the cytosol. 2-succinyl-5-enolpyruvyl-6-hydroxy-3-cyclohexene-1-carboxylic-acid synthase, encoded by g.214925.CDS.3194.
- 2-Succinyl-5-enolpyruvyl-6-hydroxy-3-cyclohexene-1-carboxylate → 2-Succinyl-6-hydroxy-2,4-cyclohexadiene-1-carboxylate + pyruvate in the cytosol. 2-succinyl-6-hydroxy-2,4-cyclohexadiene-1-carboxylate synthase (EC 4.2.99.20), encoded by g.214925.CDS.3536.
- 2-Succinyl-6-hydroxy-2,4-cyclohexadiene-1-carboxylate → H2O + o-Succinylbenzoate in the cytosol. O-succinylbenzoate-CoA synthase (EC 4.2.1.113), encoded by g.214925.CDS.3805.
- ATP + CoA + o-Succinylbenzoate → AMP + Diphosphate + O-Succinylbenzoyl-CoA in the cytosol. o-succinylbenzoate-CoA ligase (EC 6.2.1.26), encoded by g.214925.CDS.3663.
- O-Succinylbenzoyl-CoA → CoA + 1,4-Dihydroxy-2-naphthoate in the cytosol. naphthoate synthase (EC 4.1.3.36), encoded by g.214925.CDS.3469.
- 1,4-Dihydroxy-2-naphthoate + Phytyl diphosphate ⇌ CO2 + Demethylphylloquinone + H+ + Diphosphate in the cytosol. 1,4-dihydroxy-2-naphthoate octaprenyltransferase (EC 2.5.1.74), encoded by g.214925.CDS.2564.
- 1,4-Dihydroxy-2-naphthoate + H+ + all-trans-Octaprenyl diphosphate → 2-Demethylmenaquinol 8 + CO2 + Diphosphate in the cytosol. 1,4-dihydroxy-2-naphthoate octaprenyltransferase (EC 2.5.1.74), encoded by g.214925.CDS.2564.

Genes: g.214925.CDS.592, g.214925.CDS.3691, g.214925.CDS.3803, g.214925.CDS.2709, g.214925.CDS.2488, g.214925.CDS.2564, g.214925.CDS.2921, g.214925.CDS.2091, g.214925.CDS.2981, g.214925.CDS.2239, g.214925.CDS.3469, g.214925.CDS.2038, g.214925.CDS.2942, g.214925.CDS.3882, g.214925.CDS.3194, g.214925.CDS.3536, g.214925.CDS.3663, g.214925.CDS.3805